One subsystem of mbry_add_from_modelseed (xinlia/BuildGEM), a genome-scale metabolic model of Methylocystis bryophila: 3 reactions.
The model file names no subsystems; reactions are grouped by the subsystem or pathway that their identifiers have in BiGG, VMH, KEGG or MetaCyc, so a group may be only a fragment of its pathway.

1. D-Glutamine amidohydrolase, EC 3.5.1.2, 3.5.1.35, 3.5.1.38
   D-Glutamine + H2O -> D-Glutamate + NH3  (cytosol)

2. UDP-N-acetylmuramoyl-L-alanine:D-glutamate ligase(ADP-forming), EC 6.3.2.9
   UDP-N-acetylmuramoyl-L-alanine + ATP + D-Glutamate -> ADP + Phosphate + H+ + UDP-N-acetylmuramoyl-L-alanyl-D-glutamate  (cytosol)

3. UDP-N-acetylmuramate:L-alanine ligase (ADP-forming), EC 6.3.2.8
   ATP + L-Alanine + UDP-MurNAc -> ADP + Phosphate + H+ + UDP-N-acetylmuramoyl-L-alanine  (cytosol)

Subsystem: D-Glutamine and D-glutamate metabolism